L-proline biosynthesis I in an organism or community that the file does not name
Subsystem of Generated from BioCyc Pathway/Genome Database (AgileBioFoundry/synelcyc), a genome-scale metabolic model of an organism or community that the file does not name. It holds 5 reactions and 4 genes.

1. ATP:L-glutamate 5-phosphotransferase, EC 2.7.2.11
   L-glutamate + ATP => gamma-L-glutamyl 5-phosphate + ADP  (CCO-CYTOSOL)
   Genes: SYNPCC7942_2197

2. L-Glutamate-5-semialdehyde:NADP+ 5-oxidoreductase (phosphorylationg), EC 1.2.1.41
   gamma-L-glutamyl 5-phosphate + NADPH + H+ => L-glutamate-5-semialdehyde + phosphate + NADP+  (CCO-CYTOSOL)
   Genes: (SYNPCC7942_2243) or (SYNPCC7942_2265)

3. L-glutamate 5-semialdehyde dehydratase (spontaneous)
   H+ + H2O + (S)-1-pyrroline-5-carboxylate <=> L-glutamate-5-semialdehyde  (CCO-CYTOSOL)

4. PYRROLINECARBREDUCT-RXN-PRO/NAD//L-DELTA1-PYRROLINE_5-CARBOXYLATE/NADH/PROTON.54., EC 1.5.1.2
   (S)-1-pyrroline-5-carboxylate + NADH + 2 H+ => L-proline + NAD+  (CCO-CYTOSOL)
   Genes: SYNPCC7942_2058

5. PYRROLINECARBREDUCT-RXN-PRO/NADP//L-DELTA1-PYRROLINE_5-CARBOXYLATE/NADPH/PROTON.56., EC 1.5.1.2
   (S)-1-pyrroline-5-carboxylate + NADPH + 2 H+ => L-proline + NADP+  (CCO-CYTOSOL)
   Genes: SYNPCC7942_2058

Genes: SYNPCC7942_2197, SYNPCC7942_2243, SYNPCC7942_2265, SYNPCC7942_2058